One subsystem of The Consensus Genome-Scale Metabolic Model of Yeast (hongzhonglu/digital_cell_course), a genome-scale metabolic model of Saccharomyces cerevisiae S288C: 5 reactions and 9 genes.

1. aldehyde dehydrogenase (2-phenylethanol, NAD), EC 1.1.1.-, 1.1.1.1, 1.1.1.284
   H+ + NADH + phenylacetaldehyde => 2-phenylethanol + NAD  (cytoplasm)
   Genes: ADH5 [YBR145W] or SFA1 [YDL168W] or ADH1 [YOL086C]
   Evidence: PMID 12702265

2. aldehyde dehydrogenase (2-phenylethanol, NAD), EC 1.1.1.1
   H+ + NADH + phenylacetaldehyde => 2-phenylethanol + NAD  (mitochondrion)
   Genes: ADH4 [YGL256W] or ADH3 [YMR083W]
   Evidence: PMID 12499363

3. aldehyde dehydrogenase (2-phenylethanol, NADP), EC 1.1.1.2
   H+ + NADPH + phenylacetaldehyde => 2-phenylethanol + NADP(+)  (cytoplasm)
   Genes: ADH7 [YCR105W] or ADH6 [YMR318C]
   Evidence: PMID 11742541, 12423374

4. R06790
   H+ + phenylacetic acid => 4-hydroxyphenyl acetate  (cytoplasm)
   Note: metabolites observed in metabolomics data (PR #156) | MetaNetX ID curated (PR #220)

5. D-phenylalanine N-acetyltransferase, EC 2.3.1.36
   acetyl-CoA + D-phenylalanine => CoA + N-acetyl-D-phenylalanine  (cytoplasm)
   Genes: HPA3 [YEL066W] or HPA2 [YPR193C]
   Note: New rxns from databases curation (PR #304)

Subsystem: Phenylalanine metabolism